One subsystem of 1946066.0 (lanl/friendlyNets), a genome-scale metabolic model of Atopobium sp. UBA2090: 101 reactions and 114 genes.
The model file names no subsystems; reactions are grouped by the subsystem or pathway that their identifiers have in BiGG, VMH, KEGG or MetaCyc, so a group may be only a fragment of its pathway.

1. D-galactose transport via ABC system
   Galactose [extracellular space] + H2O [cytosol] + ATP [cytosol] → Galactose [cytosol] + ADP [cytosol] + Phosphate [cytosol] + H+ [cytosol]
   Genes: QUC04794.1 or QUC04793.1 or QUC04795.1

2. L-methionine R-oxide transport via ABC system
   L-methionine R-oxide [extracellular space] + H2O [cytosol] + ATP [cytosol] → L-methionine R-oxide [cytosol] + ADP [cytosol] + Phosphate [cytosol] + H+ [cytosol]
   Genes: QUC04913.1 and QUC04788.1

3. Lead (Pb+2) ABC transporter
   Pb [cytosol] + H2O [cytosol] + ATP [cytosol] → Pb [extracellular space] + ADP [cytosol] + Phosphate [cytosol] + H+ [cytosol]
   Genes: QUC02733.1 or QUC03939.1 or QUC03861.1 or QUC03664.1

4. oligopeptide-transporting ATPase, EC 3.6.3.23, 3.A.1.5.-
   L-alanylglycine [extracellular space] + H2O [cytosol] + ATP [cytosol] → L-alanylglycine [cytosol] + ADP [cytosol] + Phosphate [cytosol] + H+ [cytosol]
   Genes: QUC02719.1 or QUC02525.1

5. Dipeptide transport via ABC system (ala-thr), EC 3.A.1.5.-
   ala-L-Thr-L [extracellular space] + H2O [cytosol] + ATP [cytosol] → ala-L-Thr-L [cytosol] + ADP [cytosol] + Phosphate [cytosol] + H+ [cytosol]
   Genes: QUC02719.1 or QUC02525.1

6. phosphate ABC transporter permease protein
   PPi [cytosol] + H+ [cytosol] → PPi [extracellular space] + H+ [extracellular space]
   Genes: QUC04419.1 or QUC02769.1

7. Dipeptide transport via ABC system (ala-glu), EC 3.A.1.5.-
   ala-L-glu-L [extracellular space] + H2O [cytosol] + ATP [cytosol] → ala-L-glu-L [cytosol] + ADP [cytosol] + Phosphate [cytosol] + H+ [cytosol]
   Genes: QUC02719.1 or QUC02525.1

8. salicin transport via PEP:Pyr PTS
   Salicin [extracellular space] + Phosphoenolpyruvate [cytosol] ⇌ Salicin-6P [cytosol] + Pyruvate [cytosol]
   Genes: QUC04751.1 and QUC02874.1

9. D-glucosamine transport via PEP:Pyr PTS
   GLUM [extracellular space] + Phosphoenolpyruvate [cytosol] ⇌ D-Glucosamine phosphate [cytosol] + Pyruvate [cytosol]
   Genes: QUC04751.1

10. D-fructose transport via PEP:Pyr PTS
   D-Fructose [extracellular space] + Phosphoenolpyruvate [cytosol] ⇌ D-fructose-1-phosphate [cytosol] + Pyruvate [cytosol]
   Genes: QUC03907.1 or QUC03907.1 or QUC03907.1 or QUC04751.1

11. mannitol transport via PEP:Pyr PTS
   D-Mannitol [extracellular space] + Phosphoenolpyruvate [cytosol] ⇌ D-mannitol-1-phosphate [cytosol] + Pyruvate [cytosol]
   Genes: QUC04751.1 or QUC03759.1 or QUC02987.1 or QUC02987.1

12. maltose transport via PEP:Pyr PTS
   Maltose [extracellular space] + Phosphoenolpyruvate [cytosol] ⇌ maltose-6-phosphate [cytosol] + Pyruvate [cytosol]
   Genes: QUC04751.1 or QUC02500.1 or QUC04115.1 or QUC02500.1 or QUC04115.1

13. sucrose transport via PEP:Pyr PTS
   Sucrose [extracellular space] + Phosphoenolpyruvate [cytosol] ⇌ 6-Phosphosucrose [cytosol] + Pyruvate [cytosol]
   Genes: QUC04635.1 or QUC04751.1 or QUC04635.1 or QUC04635.1

14. Galactitol transport via PEP:Pyr PTS
   Dulcose [extracellular space] + Phosphoenolpyruvate [cytosol] ⇌ Galactitol 1-phosphate [cytosol] + Pyruvate [cytosol]
   Genes: QUC04295.1 or QUC04403.1 or QUC03842.1 or QUC03399.1 or QUC04298.1 or QUC03357.1 or QUC04402.1 or QUC03841.1 or QUC03254.1 or QUC03398.1 or ((QUC04401.1 or QUC03843.1 or QUC03400.1) and QUC04751.1)

15. N-Acetyl-D-glucosamine transport via PEP:Pyr PTS
   N-Acetyl-D-glucosamine [extracellular space] + Phosphoenolpyruvate [cytosol] ⇌ Pyruvate [cytosol] + N-Acetyl-D-glucosamine 6-phosphate [cytosol]
   Genes: QUC04751.1

16. arbutin transport via PEP:Pyr PTS
   Ursin [extracellular space] + Phosphoenolpyruvate [cytosol] ⇌ Arbutin-6P [cytosol] + Pyruvate [cytosol]
   Genes: QUC04751.1 and QUC02874.1

17. Fructose transport via PEP:Pyr PTS (f6p generating) (periplasm)
   Phosphoenolpyruvate [cytosol] + D-Fructose [extracellular space] ⇌ Pyruvate [cytosol] + D-fructose-6-phosphate [cytosol]
   Genes: QUC02509.1 or QUC02508.1 or QUC04944.1 or QUC02507.1

18. D-sorbitol transport via PEP:Pyr PTS (periplasm)
   Sorbitol [extracellular space] + Phosphoenolpyruvate [cytosol] ⇌ Sorbitol 6-phosphate [cytosol] + Pyruvate [cytosol]
   Genes: QUC03231.1 or QUC03232.1 or QUC03231.1 or QUC04751.1

19. D-mannose transport via PEP:Pyr PTS
   D-Mannose [extracellular space] + Phosphoenolpyruvate [cytosol] ⇌ D-mannose-6-phosphate [cytosol] + Pyruvate [cytosol]
   Genes: QUC02509.1 or QUC02577.1 or QUC04572.1 or QUC04751.1 or QUC04573.1 or QUC02576.1 or QUC03729.1 or QUC03807.1 or QUC04097.1 or QUC04950.1 or QUC03730.1 or QUC03808.1 or QUC04878.1 or QUC04574.1 or QUC04572.1 or QUC02508.1 or QUC04944.1 or QUC02507.1

20. D-glucose transport via PEP:Pyr PTS
   D-Glucose [extracellular space] + Phosphoenolpyruvate [cytosol] ⇌ Pyruvate [cytosol] + D-glucose-6-phosphate [cytosol]
   Genes: QUC02500.1 or QUC04115.1 or QUC03643.1 or QUC03844.1 or QUC04751.1 or QUC02500.1 or QUC04115.1 or QUC02024.1

21. trehalose transport via PEP:Pyr PTS
   TRHL [extracellular space] + Phosphoenolpyruvate [cytosol] ⇌ Pyruvate [cytosol] + Trehalose 6-phosphate [cytosol]
   Genes: QUC04622.1 or QUC04622.1 or QUC04751.1

22. cellobiose transport via PEP:Pyr PTS
   CELB [extracellular space] + Phosphoenolpyruvate [cytosol] ⇌ Pyruvate [cytosol] + cellobiose 6-phoshate [cytosol]
   Genes: QUC03880.1 or QUC02037.1 or QUC03878.1 or QUC03534.1 or QUC04921.1 or QUC03879.1 or ((QUC03536.1 or QUC03339.1) and QUC03535.1)

23. N-acetylmuramate transport via PEP:Pyr PTS (periplasm)
   N-Acetylmuramate [extracellular space] + Phosphoenolpyruvate [cytosol] ⇌ Pyruvate [cytosol] + MurNAc 6-phosphate [cytosol]
   Genes: QUC03834.1 or QUC03834.1

24. Cadmium-translocating P-type ATPase, EC 3.6.3.3, 3.6.3.46, 3.A.3.-.-
   Cd2+ [cytosol] + H2O [cytosol] + ATP [cytosol] → Cd2+ [extracellular space] + ADP [cytosol] + Phosphate [cytosol] + H+ [cytosol]
   Genes: QUC02733.1 or QUC03939.1 or QUC03861.1 or QUC03664.1

25. Cob(1)alamin transport via ABC system (periplasm), EC 3.6.3.33
   Cbl [extracellular space] + H2O [cytosol] + ATP [cytosol] → Cbl [cytosol] + ADP [cytosol] + Phosphate [cytosol] + H+ [cytosol]
   Genes: QUC04454.1

26. Na+/glutamate symport
   L-Glutamate [extracellular space] + Na+ [extracellular space] ⇌ Na+ [cytosol] + L-Glutamate [cytosol]
   Genes: QUC02913.1

27. GLUt2
   L-Glutamate [extracellular space] + H+ [extracellular space] ⇌ L-Glutamate [cytosol] + H+ [cytosol]
   Genes: QUC02913.1

28. nonpolar-amino-acid-transporting ATPase, EC 3.6.3.22
   L-Leucine [extracellular space] + H2O [cytosol] + ATP [cytosol] → L-Leucine [cytosol] + ADP [cytosol] + Phosphate [cytosol] + H+ [cytosol]
   Genes: QUC04694.1 or QUC04691.1 or QUC04693.1 or QUC04908.1 or QUC04692.1

29. oligopeptide-transporting ATPase, EC 3.6.3.23, 3.A.1.5.-
   Cys-Gly [extracellular space] + H2O [cytosol] + ATP [cytosol] → Cys-Gly [cytosol] + ADP [cytosol] + Phosphate [cytosol] + H+ [cytosol]
   Genes: QUC02719.1 or QUC02525.1 or QUC02717.1

30. nickel transport via ABC system, EC 3.6.3.24, 7.2.2.i
   Ni2+ [extracellular space] + H2O [cytosol] + ATP [cytosol] → Ni2+ [cytosol] + ADP [cytosol] + Phosphate [cytosol] + H+ [cytosol]
   Genes: QUC04965.1 or QUC02692.1 or QUC02691.1

31. hexanesulfonate transport via ABC system
   hexanesulfonate [extracellular space] + H2O [cytosol] + ATP [cytosol] → hexanesulfonate [cytosol] + ADP [cytosol] + Phosphate [cytosol] + H+ [cytosol]
   Genes: QUC04173.1 and (QUC04172.1 or QUC02833.1)

32. potassium irreversible transport via proton symporter, EC 2.A.37.-.-
   K+ [extracellular space] + H+ [extracellular space] ⇌ K+ [cytosol] + H+ [cytosol]
   Genes: QUC02428.1

33. oligopeptide-transporting ATPase, EC 3.6.3.23, 3.A.1.5.-
   Gly-Met [extracellular space] + H2O [cytosol] + ATP [cytosol] → Gly-Met [cytosol] + ADP [cytosol] + Phosphate [cytosol] + H+ [cytosol]
   Genes: QUC02719.1 or QUC02525.1

34. phosphate-transporting ATPase, EC 3.6.3.27, 3.A.1.7.-, 7.3.2.1
   Phosphate [extracellular space] + H2O [cytosol] + ATP [cytosol] → ADP [cytosol] + 2 Phosphate [cytosol] + H+ [cytosol]
   Genes: QUC02236.1 or QUC03379.1 or QUC03082.1 or QUC04477.1 or QUC03086.1

35. nonpolar-amino-acid-transporting ATPase, EC 3.6.3.22
   L-Methionine [extracellular space] + H2O [cytosol] + ATP [cytosol] → ADP [cytosol] + Phosphate [cytosol] + L-Methionine [cytosol] + H+ [cytosol]
   Genes: (QUC04913.1 and QUC04788.1) or QUC04789.1 or QUC03041.1 or QUC03302.1

36. zinc transport via ABC system, EC 3.A.1.15.-, 7.2.2.s
   Zn2+ [extracellular space] + H2O [cytosol] + ATP [cytosol] → Zn2+ [cytosol] + ADP [cytosol] + Phosphate [cytosol] + H+ [cytosol]
   Genes: QUC04155.1 or QUC04153.1

37. oligopeptide-transporting ATPase, EC 3.6.3.23, 3.A.1.5.-
   ala-L-asp-L [extracellular space] + H2O [cytosol] + ATP [cytosol] → ala-L-asp-L [cytosol] + ADP [cytosol] + Phosphate [cytosol] + H+ [cytosol]
   Genes: QUC02719.1 or QUC02525.1

38. ethanesulfonate transport via ABC system
   ethanesulfonate [extracellular space] + H2O [cytosol] + ATP [cytosol] → ethanesulfonate [cytosol] + ADP [cytosol] + Phosphate [cytosol] + H+ [cytosol]
   Genes: QUC04173.1 and (QUC04172.1 or QUC02833.1)

39. ATP phosphohydrolase (taurine-importing), EC 3.6.3.36, 3.A.1.17.-
   Taurine [extracellular space] + H2O [cytosol] + ATP [cytosol] → Taurine [cytosol] + ADP [cytosol] + Phosphate [cytosol] + H+ [cytosol]
   Genes: QUC04173.1 and (QUC04172.1 or QUC02833.1)

40. Gly-Phe ABC transporters, EC 3.A.1.5.-
   Gly-Phe [extracellular space] + H2O [cytosol] + ATP [cytosol] → ADP [cytosol] + Phosphate [cytosol] + H+ [cytosol] + Gly-Phe [cytosol]
   Genes: QUC02719.1 or QUC02525.1

41. spermidine transport via ABC system, EC 3.6.3.31
   Spermidine [extracellular space] + H2O [cytosol] + ATP [cytosol] → Spermidine [cytosol] + ADP [cytosol] + Phosphate [cytosol] + H+ [cytosol]
   Genes: QUC02313.1

42. D-methionine transport via ABC system, EC 7.4.2.j
   D-Methionine [extracellular space] + H2O [cytosol] + ATP [cytosol] → D-Methionine [cytosol] + ADP [cytosol] + Phosphate [cytosol] + H+ [cytosol]
   Genes: QUC04913.1 and QUC04788.1

43. Gly-Cys ABC transporters, EC 3.A.1.5.-
   Gly-Cys [extracellular space] + H2O [cytosol] + ATP [cytosol] → ADP [cytosol] + Phosphate [cytosol] + H+ [cytosol] + Gly-Cys [cytosol]
   Genes: QUC02678.1 or QUC03704.1 or QUC02715.1 or QUC02719.1 or QUC02525.1 or QUC02678.1 or QUC03703.1 or QUC02716.1

44. putrescine transport via ABC system, EC 3.6.3.31
   Putrescine [extracellular space] + H2O [cytosol] + ATP [cytosol] → Putrescine [cytosol] + ADP [cytosol] + Phosphate [cytosol] + H+ [cytosol]
   Genes: QUC02313.1

45. Xanthine ion-coupled transport, EC 2.A.40.-.-
   XAN [extracellular space] + H+ [extracellular space] ⇌ H+ [cytosol] + XAN [cytosol]
   Genes: QUC04145.1

46. oligopeptide-transporting ATPase, EC 3.6.3.23, 3.A.1.5.-
   Gly-Gln [extracellular space] + H2O [cytosol] + ATP [cytosol] → ADP [cytosol] + Phosphate [cytosol] + H+ [cytosol] + Gly-Gln [cytosol]
   Genes: QUC02719.1 or QUC02525.1

47. riboflavin transport in via proton symport
   Riboflavin [extracellular space] + H+ [extracellular space] ⇌ H+ [cytosol] + Riboflavin [cytosol]
   Genes: QUC02928.1

48. iron (II) transport via diffusion (extracellular to periplasm)
   Fe2+ [cytosol] ⇌ Fe2+ [extracellular space]
   Genes: QUC02745.1 or QUC04893.1

49. Maltose-ABC transport, EC 3.6.3.18, 3.6.3.19, 3.A.1.1.-
   H2O [cytosol] + ATP [cytosol] + Maltose [extracellular space] → ADP [cytosol] + Phosphate [cytosol] + H+ [cytosol] + Maltose [cytosol]
   Genes: QUC02154.1 or QUC02155.1

50. Isethionate transport via ABC system
   Isethionate [extracellular space] + H2O [cytosol] + ATP [cytosol] → Isethionate [cytosol] + ADP [cytosol] + Phosphate [cytosol] + H+ [cytosol]
   Genes: QUC04173.1 and (QUC04172.1 or QUC02833.1)

51. butanesulfonate transport via ABC system
   butanesulfonate [extracellular space] + H2O [cytosol] + ATP [cytosol] → butanesulfonate [cytosol] + ADP [cytosol] + Phosphate [cytosol] + H+ [cytosol]
   Genes: QUC04173.1 and (QUC04172.1 or QUC02833.1)

52. Inorganic phosphate transporter, EC 2.A.20.-.-
   Phosphate [cytosol] + H+ [cytosol] → Phosphate [extracellular space] + H+ [extracellular space]
   Genes: QUC04419.1 or QUC02769.1

53. L-tryptophan transport in via proton symport, EC 2.A.3.1.-
   L-Tryptophan [extracellular space] + H+ [extracellular space] ⇌ L-Tryptophan [cytosol] + H+ [cytosol]
   Genes: QUC02778.1

54. Gly-Try ABC transporters, EC 3.A.1.5.-
   Gly-Tyr [extracellular space] + H2O [cytosol] + ATP [cytosol] → ADP [cytosol] + Phosphate [cytosol] + H+ [cytosol] + Gly-Tyr [cytosol]
   Genes: QUC02719.1 or QUC02525.1

55. ATP phosphohydrolase (ferric-ion-transporting), EC 3.6.3.30, 7.2.2.e
   fe3 [extracellular space] + H2O [cytosol] + ATP [cytosol] → fe3 [cytosol] + ADP [cytosol] + Phosphate [cytosol] + H+ [cytosol]
   Genes: QUC04452.1 or QUC04427.1

56. Proton sodium antiport
   H+ [cytosol] + Na+ [extracellular space] ⇌ H+ [extracellular space] + Na+ [cytosol]
   Genes: QUC04867.1

57. manganese transport in via proton symport, EC 2.A.55.-.-
   Mn2+ [extracellular space] + H+ [extracellular space] → Mn2+ [cytosol] + H+ [cytosol]
   Genes: QUC02777.1

58. L-methionine S-oxide transport via ABC system
   L-Methionine S-oxide [extracellular space] + H2O [cytosol] + ATP [cytosol] → L-Methionine S-oxide [cytosol] + ADP [cytosol] + Phosphate [cytosol] + H+ [cytosol]
   Genes: QUC04913.1 and QUC04788.1

59. Mercury (Hg+2) ABC transporter (periplasm)
   Hg2+ [cytosol] + H2O [cytosol] + ATP [cytosol] → Hg2+ [extracellular space] + ADP [cytosol] + Phosphate [cytosol] + H+ [cytosol]
   Genes: QUC02733.1 or QUC03939.1 or QUC03861.1 or QUC03664.1

60. oligopeptide-transporting ATPase, EC 3.6.3.23, 3.A.1.5.-
   Ala-Leu [extracellular space] + H2O [cytosol] + ATP [cytosol] → ADP [cytosol] + Phosphate [cytosol] + H+ [cytosol] + Ala-Leu [cytosol]
   Genes: QUC02719.1 or QUC02525.1

61. cysteate transport via ABC system
   L-Cysteate [extracellular space] + H2O [cytosol] + ATP [cytosol] → L-Cysteate [cytosol] + ADP [cytosol] + Phosphate [cytosol] + H+ [cytosol]
   Genes: QUC04173.1 and (QUC04172.1 or QUC02833.1)

62. oligopeptide-transporting ATPase, EC 3.6.3.23
   gly-asp-L [extracellular space] + H2O [cytosol] + ATP [cytosol] → ADP [cytosol] + Phosphate [cytosol] + H+ [cytosol] + gly-asp-L [cytosol]
   Genes: QUC02719.1 or QUC02525.1

63. MOPS transport via ABC system
   MOPS [extracellular space] + H2O [cytosol] + ATP [cytosol] → MOPS [cytosol] + ADP [cytosol] + Phosphate [cytosol] + H+ [cytosol]
   Genes: QUC04173.1 and (QUC04172.1 or QUC02833.1)

64. sulfoacetate transport via ABC system
   Sulfoacetate [extracellular space] + H2O [cytosol] + ATP [cytosol] → Sulfoacetate [cytosol] + ADP [cytosol] + Phosphate [cytosol] + H+ [cytosol]
   Genes: QUC04173.1 and (QUC04172.1 or QUC02833.1)

65. Dipeptide transport via ABC system (gly-pro-L), EC 3.A.1.5.-
   gly-pro-L [extracellular space] + H2O [cytosol] + ATP [cytosol] → ADP [cytosol] + Phosphate [cytosol] + H+ [cytosol] + gly-pro-L [cytosol]
   Genes: QUC02719.1 or QUC02525.1

66. L-fucose transport via proton symport
   L-Fucose [extracellular space] + H+ [extracellular space] ⇌ L-Fucose [cytosol] + H+ [cytosol]
   Genes: QUC04272.1

67. Gly-Leu ABC transporters, EC 3.A.1.5.-
   Gly-Leu [extracellular space] + H2O [cytosol] + ATP [cytosol] → ADP [cytosol] + Phosphate [cytosol] + H+ [cytosol] + Gly-Leu [cytosol]
   Genes: QUC02719.1 or QUC02525.1

68. nonpolar-amino-acid-transporting ATPase, EC 3.6.3.22
   L-Isoleucine [extracellular space] + H2O [cytosol] + ATP [cytosol] → ADP [cytosol] + Phosphate [cytosol] + H+ [cytosol] + L-Isoleucine [cytosol]
   Genes: QUC04694.1 or QUC04691.1 or QUC04693.1 or QUC04908.1 or QUC04692.1

69. Biotin ABC transporter
   BIOT [extracellular space] + H2O [cytosol] + ATP [cytosol] → ADP [cytosol] + Phosphate [cytosol] + H+ [cytosol] + BIOT [cytosol]
   Genes: QUC03323.1

70. Vitamin ABC transport
   Vitamin B12 [extracellular space] + H2O [cytosol] + ATP [cytosol] → Vitamin B12 [cytosol] + ADP [cytosol] + Phosphate [cytosol] + H+ [cytosol]
   Genes: QUC04454.1

71. Dipeptide transport via ABC system (gly-glu)
   gly-glu-L [extracellular space] + H2O [cytosol] + ATP [cytosol] → ADP [cytosol] + Phosphate [cytosol] + H+ [cytosol] + gly-glu-L [cytosol]
   Genes: QUC02719.1 or QUC02525.1

72. methanesulfonate transport via ABC system
   methanesulfonate [extracellular space] + H2O [cytosol] + ATP [cytosol] → methanesulfonate [cytosol] + ADP [cytosol] + Phosphate [cytosol] + H+ [cytosol]
   Genes: QUC04173.1 and (QUC04172.1 or QUC02833.1)

73. oligopeptide-transporting ATPase, EC 3.6.3.23, 3.A.1.5.-
   Ala-Gln [extracellular space] + H2O [cytosol] + ATP [cytosol] → ADP [cytosol] + Phosphate [cytosol] + H+ [cytosol] + Ala-Gln [cytosol]
   Genes: QUC02719.1 or QUC02525.1

74. ATP phosphohydrolase (polar-amino-acid-importing), EC 3.6.3.21, 7.4.2.1
   L-Glutamine [extracellular space] + H2O [cytosol] + ATP [cytosol] → ADP [cytosol] + Phosphate [cytosol] + L-Glutamine [cytosol] + H+ [cytosol]
   Genes: QUC04196.1

75. Dipeptide transport via ABC system (met-ala), EC 3.A.1.5.-
   met-L-ala-L [extracellular space] + H2O [cytosol] + ATP [cytosol] → ADP [cytosol] + Phosphate [cytosol] + H+ [cytosol] + met-L-ala-L [cytosol]
   Genes: QUC02719.1 or QUC02525.1

76. nonpolar-amino-acid-transporting ATPase, EC 3.6.3.22
   L-Valine [extracellular space] + H2O [cytosol] + ATP [cytosol] → ADP [cytosol] + Phosphate [cytosol] + H+ [cytosol] + L-Valine [cytosol]
   Genes: QUC04694.1 or QUC04691.1 or QUC04693.1 or QUC04908.1 or QUC04692.1

77. Dipeptide transport via ABC system (gly-asn), EC 3.A.1.5.-
   gly-asn-L [extracellular space] + H2O [cytosol] + ATP [cytosol] → gly-asn-L [cytosol] + ADP [cytosol] + Phosphate [cytosol] + H+ [cytosol]
   Genes: QUC02719.1 or QUC02525.1

78. oligopeptide-transporting ATPase, EC 3.6.3.23, 3.A.1.5.-
   Ala-His [extracellular space] + H2O [cytosol] + ATP [cytosol] → ADP [cytosol] + Phosphate [cytosol] + H+ [cytosol] + Ala-His [cytosol]
   Genes: QUC02719.1 or QUC02525.1

79. thiamine transport via ABC system, EC 7.6.2.p
   Thiamin [extracellular space] + H2O [cytosol] + ATP [cytosol] → ADP [cytosol] + Phosphate [cytosol] + H+ [cytosol] + Thiamin [cytosol]
   Genes: QUC04526.1 or QUC04525.1

80. Adenosylcobalamin transport via ABC system (periplasm), EC 3.6.3.33
   Calomide [extracellular space] + H2O [cytosol] + ATP [cytosol] → Calomide [cytosol] + ADP [cytosol] + Phosphate [cytosol] + H+ [cytosol]
   Genes: QUC04454.1

81. D-alanyl-D-alanine (DalaDala) transport via ABC system (periplasm), EC 3.6.3.23
   Ala-Ala [extracellular space] + H2O [cytosol] + ATP [cytosol] → ADP [cytosol] + Phosphate [cytosol] + H+ [cytosol] + Ala-Ala [cytosol]
   Genes: QUC02719.1 or QUC02717.1

82. Chloride/proton antiport
   2 Cl- [extracellular space] + H+ [cytosol] ⇌ 2 Cl- [cytosol] + H+ [extracellular space]
   Genes: QUC02142.1

83. H2Ot5
   H2O [cytosol] → H2O [extracellular space]

84. Mg2+-importing ATPase, EC 3.6.3.2, 7.2.2.m
   Mg [extracellular space] + H2O [cytosol] + ATP [cytosol] → Mg [cytosol] + ADP [cytosol] + Phosphate [cytosol] + H+ [cytosol]

85. O2 transport via diffusion
   O2 [extracellular space] ⇌ O2 [cytosol]

86. CO2 transporter via diffusion
   CO2 [extracellular space] ⇌ CO2 [cytosol]

87. CoA transporter
   CoA [extracellular space] → CoA [cytosol]

88. calcium transport in/out via proton antiporter, EC 2.A.19.-.-
   Ca2+ [extracellular space] + H+ [cytosol] → Ca2+ [cytosol] + H+ [extracellular space]

89. Transport of 7,8-diaminononanoate, extracellular
   7-8-Diaminononanoate [cytosol] + H+ [cytosol] → H+ [extracellular space] + 7-8-Diaminononanoate [extracellular space]

90. Transport of deoxyadenosine, extracellular
   H+ [extracellular space] + Deoxyadenosine [extracellular space] → H+ [cytosol] + Deoxyadenosine [cytosol]

91. Heme transport via ABC system
   H2O [cytosol] + ATP [cytosol] + Heme [extracellular space] → ADP [cytosol] + Phosphate [cytosol] + Heme [cytosol] + H+ [cytosol]

92. NADP transporter
   NADP [extracellular space] → NADP [cytosol]

93. cobalt (Co+2) transport via diffusion (extracellular to periplasm)
   Co2+ [extracellular space] → Co2+ [cytosol]

94. Transport of 8-amino-7-oxononanoate, extracellular
   H+ [extracellular space] + 8-Amino-7-oxononanoate [extracellular space] → H+ [cytosol] + 8-Amino-7-oxononanoate [cytosol]

95. folate transport via proton simport
   H+ [extracellular space] + Folate [extracellular space] → H+ [cytosol] + Folate [cytosol]

96. 1,2 diacylglycerol transport via flipping (periplasm to cytoplasm, n-C18:0)
   1,2-Diacyl-sn-glycerol dioctadecanoyl [extracellular space] → 1,2-Diacyl-sn-glycerol dioctadecanoyl [cytosol]

97. Reduced glutathione via ABC system (periplasm), EC 7.4.2.i
   H2O [cytosol] + ATP [cytosol] + GSH [extracellular space] → ADP [cytosol] + Phosphate [cytosol] + GSH [cytosol] + H+ [cytosol]

98. magnesium (Mg+2) transport in/out via proton antiport (periplasm)
   2 H+ [cytosol] + Mg [extracellular space] → 2 H+ [extracellular space] + Mg [cytosol]

99. TRANS-RXNBWI-115525
   H+ [cytosol] + fe3 [extracellular space] → H+ [extracellular space] + fe3 [cytosol]

100. Copper transport via ABC system
   Cu2+ [extracellular space] + H2O [cytosol] + ATP [cytosol] → Cu2+ [cytosol] + ADP [cytosol] + Phosphate [cytosol] + H+ [cytosol]
   Genes: QUC02733.1 or QUC03939.1 or QUC03861.1 or QUC03664.1

101. Copper-transporting ATPase, EC 3.6.3.-, 3.6.3.4, 3.A.3.-.-
   H2O [cytosol] + ATP [cytosol] + Cu2+ [cytosol] → ADP [cytosol] + Phosphate [cytosol] + Cu2+ [extracellular space] + H+ [cytosol]
   Genes: QUC02733.1 or QUC03939.1 or QUC03861.1 or QUC03664.1

Genes: QUC04794.1, QUC04793.1, QUC04795.1, QUC04913.1, QUC04788.1, QUC02733.1, QUC03939.1, QUC03861.1, QUC03664.1, QUC02719.1, QUC02525.1, QUC04419.1, QUC02769.1, QUC04751.1, QUC02874.1, QUC04454.1, QUC03907.1, QUC02913.1, QUC04694.1, QUC04691.1, QUC04693.1, QUC04908.1, QUC04692.1, QUC03759.1, QUC02987.1, QUC02717.1, QUC04965.1, QUC02692.1, QUC02691.1, QUC04173.1, QUC04172.1, QUC02833.1, QUC02500.1, QUC04115.1, QUC02428.1, QUC02236.1, QUC03379.1, QUC03082.1, QUC04477.1, QUC03086.1, QUC04789.1, QUC03041.1, QUC03302.1, QUC04155.1, QUC04153.1, QUC04635.1, QUC04295.1, QUC04403.1, QUC03842.1, QUC03399.1, QUC04298.1, QUC03357.1, QUC04402.1, QUC03841.1, QUC03254.1, QUC03398.1, QUC04401.1, QUC03843.1, QUC03400.1, QUC02313.1, QUC02678.1, QUC03704.1, QUC02715.1, QUC03703.1, QUC02716.1, QUC04145.1, QUC02509.1, QUC02508.1, QUC04944.1, QUC02507.1, QUC02928.1, QUC03231.1, QUC03232.1, QUC02577.1, QUC04572.1, QUC04573.1, QUC02576.1, QUC03729.1, QUC03807.1, QUC04097.1, QUC04950.1, QUC03730.1, QUC03808.1, QUC04878.1, QUC04574.1, QUC02745.1, QUC04893.1, QUC02154.1, QUC02155.1, QUC02778.1, QUC04452.1, QUC04427.1, QUC04867.1, QUC02777.1, QUC03643.1, QUC03844.1, QUC02024.1, QUC04622.1, QUC04272.1, QUC03323.1, QUC04196.1, QUC04526.1, QUC04525.1, QUC03880.1, QUC02037.1, QUC03878.1, QUC03534.1, QUC04921.1, QUC03879.1, QUC03536.1, QUC03339.1, QUC03535.1, QUC03834.1, QUC02142.1

Subsystem: Transport